One subsystem of Path2Models BMID000000141594, a genome-scale metabolic model of Pelagibacterium halotolerans (strain JCM 15775 / CGMCC 1.7692 / B2): 7 reactions and 7 genes.
The model assigns no subsystems; reactions are grouped by the KEGG pathway of their KEGG reaction, so a group may be only a fragment of its pathway. Arrows are two-way because the pipeline did not curate directions.

- 2 H(+) + NADH(2-) + salicylate + dioxygen <=> CO(2) + catechol + H2O + NAD(+) in the intracellular. salicylate,NADH:oxygen oxidoreductase (1-hydroxylating, decarboxylating) (EC 1.14.13.1), encoded by KKY_1783 or KKY_3785 or MetaCyc_GJXT_1778_MONOMER or MetaCyc_GJXT_3777_MONOMER. KEGG R00818.
- H(+) + H(+) + NADH(2-) + dioxygen + 3-methylsalicylate <=> 3-methylcatechol + CO(2) + H2O + NAD(+) in the intracellular. salicylate,NADH:oxygen oxidoreductase (1-hydroxylating,decarboxylating) (EC 1.14.13.1), encoded by KKY_1783 or KKY_3785. KEGG R06915.
- H(+) + H(+) + NADH(2-) + dioxygen + 4-Hydroxymethylsalicylate <=> 4-Hydroxymethylcatechol + CO(2) + H2O + NAD(+) in the intracellular. salicylate,NADH:oxygen oxidoreductase (1-hydroxylating,decarboxylating) (EC 1.14.13.1), encoded by KKY_1783 or KKY_3785. KEGG R06936.
- 2 H(+) + NADH(2-) + dioxygen + 4-methylsalicylate <=> CO(2) + H2O + NAD(+) + 4-methylcatechol in the intracellular. salicylate,NADH:oxygen oxidoreductase (1-hydroxylating,decarboxylating) (EC 1.14.13.1), encoded by KKY_1783 or KKY_3785 or MetaCyc_GJXT_1778_MONOMER or MetaCyc_GJXT_3777_MONOMER. KEGG R06939.
- H(+) + NADH(2-) + 1-naphthaldehyde <=> (1-naphthyl)methanol + NAD(+) in the intracellular. 1-hydroxymethylnaphthalene:NAD+ oxidoreductase (EC 1.1.1.1), encoded by KKY_1743 or KKY_3847. KEGG R06917.
- H(+) + NADH(2-) + 2-naphthaldehyde <=> (2-naphthyl)methanol + NAD(+) in the intracellular. (2-naphthyl)methanol:NAD+ oxidoreductase (EC 1.1.1.1, 1.1.1.90), encoded by KKY_1743 or KKY_3847. KEGG R06927.
- 2 H(+) + NADH(2-) + salicylate <=> salicylaldehyde + H2O + NAD(+) in the intracellular. salicylaldehyde:NAD+ oxidoreductase (EC 1.2.1.-, 1.2.1.65), encoded by MetaCyc_GJXT_3727_MONOMER. KEGG R02941.

Subsystem: Naphthalene degradation